KBase model GCF_000953695.1: Lipopolysaccharide Biosynthesis / Recycling
Organism: Aliivibrio wodanis
10 reactions.
The model file names no subsystems; reactions are grouped by the subsystem or pathway that their identifiers have in BiGG, VMH, KEGG or MetaCyc, so a group may be only a fragment of its pathway.

reaction | equation | compartment | EC | gene rule | PMID
LPS heptose kinase I (LPS core synthesis) | ATP + heptosyl-heptosyl-kdo2-lipidA => ADP + 4 H+ + phospho-heptosyl-heptosyl-kdo2-lipidA | cytosol | - | - | -
heptosyltransferase III (LPS core synthesis) | ADP-L-glycero-D-manno-heptose + phospho-heptosyl-heptosyl-kdo2-lipidA => ADP + heptosyl-phospho-heptosyl-heptosyl-kdo2-lipidA | cytosol | - | - | -
LPS heptose kinase II (LPS core synthesis) | ATP + heptosyl-phospho-heptosyl-heptosyl-kdo2-lipidA => ADP + H+ + phospho-heptosyl-phospho-heptosyl-heptosyl-kdo2-lipidA | cytosol | - | - | -
3-deoxy-D-manno-octulosonic acid transferase III (LPS core biosynthesis) | CMP-KDO + phospho-heptosyl-phospho-heptosyl-heptosyl-kdo2-lipidA => CMP + H+ + kdo-phospho-heptosyl-phospho-heptosyl-heptosyl-kdo2-lipidA | cytosol | - | - | -
rhamnosyltransferase I (LPS core biosynthesis) | 4 H+ + dTDP-rhamnose + kdo-phospho-heptosyl-phospho-heptosyl-heptosyl-kdo2-lipidA => dTDP + inner core oligosaccharide lipid A | cytosol | - | - | -
glucosyltransferase I (LPS core synthesis) | UDP-glucose + inner core oligosaccharide lipid A => UDP + 4 H+ + glucosyl-inner core oligosaccharide lipid A | cytosol | - | - | -
galactosyltransferase I (LPS core synthesis) | UDP-glucose + glucosyl-inner core oligosaccharide lipid A => UDP + galactosyl-glucosyl-inner core oligosaccharide lipid A | cytosol | - | - | -
glucosyltransferase II (LPS core synthesis) | UDP-glucose + galactosyl-glucosyl-inner core oligosaccharide lipid A => UDP + glucosyl-galactosyl-glucosyl-inner core oligosaccharide lipid A | cytosol | - | - | -
glucosyltransferase III (LPS core synthesis) | UDP-glucose + glucosyl-galactosyl-glucosyl-inner core oligosaccharide lipid A => UDP + glucosyl-glucosyl-galactosyl-glucosyl-inner core oligosaccharide lipid A | cytosol | - | - | -
heptosyltransferase IV (LPS core synthesis) | ADP-L-glycero-D-manno-heptose + glucosyl-glucosyl-galactosyl-glucosyl-inner core oligosaccharide lipid A => ADP + core oligosaccharide lipid A | cytosol | - | - | -